One subsystem of PS_utrecht_gapfilled_RCH2-N-Acetyl-D-glucosamine (NJPBioInfoProjects/bf768_final_project_psimiae_database), a genome-scale metabolic model of an organism or community that the file does not name: 15 reactions and 11 genes.
The model file names no subsystems; reactions are grouped by the subsystem or pathway that their identifiers have in BiGG, VMH, KEGG or MetaCyc, so a group may be only a fragment of its pathway.

reaction | equation | compartment | EC | gene rule | PMID
Tetradecanoyl-[acyl-carrier protein]:malonyl-CoA C-acyltransferase(decarboxylating, oxoacyl- and enoyl-reducing and thioester-hydrolysing) | Myristoyl-ACP + NADP -> (2E)-Tetradecenoyl-[acp] + NADPH + 2 H+ | cytosol | 1.3.1.10, 2.3.1.85 | - | -
(3R)-3-Hydroxypalmitoyl-[acyl-carrier-protein] hydro-lyase | (2E)-Tetradecenoyl-[acp] + H2O -> HMA | cytosol | 4.2.1.61, 4.2.1.59, 2.3.1.86, 2.3.1.85 | - | -
butyryl-[acyl-carrier protein]:malonyl-[acyl-carrier-protein] C-acyltransferase (decarboxylating) | Butyryl-ACP + Malonyl-acyl-carrierprotein- -> CO2 + 3-Oxohexanoyl-[acp] + ACP | cytosol | 2.3.1.180, 2.3.1.85, 2.3.1.86, 2.3.1.41, 2.3.1.179 | PS417_02120 and PS417_02045 and PS417_20570 and PS417_08975 and PS417_21430 and PS417_13680 and PS417_02030 | -
Malonyl-CoA:[acyl-carrier-protein] S-malonyltransferase | H+ + Malonyl-CoA + ACP <-> CoA + Malonyl-acyl-carrierprotein- | cytosol | 2.3.1.86, 2.3.1.85, 2.3.1.39 | PS417_21435 and PS417_02110 and PS417_24515 and PS417_02105 | -
hexanoyl-[acyl-carrier protein]:malonyl-[acyl-carrier-protein] C-acyltransferase (decarboxylating) | H+ + Hexanoyl-ACP + Malonyl-acyl-carrierprotein- -> CO2 + 3-oxooctanoyl-acp + ACP | cytosol | 2.3.1.180, 2.3.1.85, 2.3.1.86, 2.3.1.41, 2.3.1.179 | PS417_02120 and PS417_02045 and PS417_20570 and PS417_08975 and PS417_21430 and PS417_13680 and PS417_02030 | -
acetyl-CoA:[acyl-carrier-protein] S-acetyltransferase | Acetyl-CoA + ACP <-> CoA + Acetyl-ACP | cytosol | 2.3.1.180, 2.3.1.85, 2.3.1.86, 2.3.1.179, 2.3.1.38 | PS417_21435 and PS417_02105 and PS417_02110 and PS417_24515 | -
Acyl-[acyl-carrier-protein]:malonyl-[acyl-carrier-protein] C-acyltransferase (decarboxylating) | Malonyl-acyl-carrierprotein- + Acetyl-ACP -> CO2 + Acetoacetyl-ACP + ACP | cytosol | 2.3.1.180, 2.3.1.85, 2.3.1.86, 2.3.1.41, 2.3.1.179 | PS417_02120 and PS417_02045 and PS417_20570 and PS417_08975 and PS417_21430 and PS417_13680 and PS417_02030 | -
fatty acyl-ACP synthase (n-C8:0ACP), mitochondrial, lumped reaction | Acetyl-ACP + 3 Malonyl-acyl-carrierprotein- + 6 NADPH + 6 H+ -> 3 ACP + 6 NADP + Octanoyl-ACP + 3 H2O + 3 CO2 | cytosol | - | - | -
Octanoyl-[acyl-carrier protein]:malonyl-[acyl-carrier-protein] C-acyltransferase (decarboxylating) | Octanoyl-ACP + Malonyl-acyl-carrierprotein- -> CO2 + 3-oxodecanoyl-acp + ACP | cytosol | 2.3.1.180, 2.3.1.85, 2.3.1.86, 2.3.1.41, 2.3.1.179 | PS417_02120 and PS417_02045 and PS417_20570 and PS417_08975 and PS417_13680 and PS417_21430 and PS417_02030 | -
fatty-acyl-ACP synthase (n-C10:0ACP), mitochondrial | Malonyl-acyl-carrierprotein- + 2 H+ + 2 NADPH + Octanoyl-ACP -> 2 NADP + ACP + Decanoyl-ACP + CO2 + H2O | cytosol | - | - | -
Decanoyl-[acyl-carrier protein]:malonyl-[acyl-carrier-protein] C-acyltransferase (decarboxylating) | Decanoyl-ACP + Malonyl-acyl-carrierprotein- -> CO2 + 3-oxododecanoyl-acp + ACP | cytosol | 2.3.1.180, 2.3.1.85, 2.3.1.86, 2.3.1.41, 2.3.1.179 | PS417_02120 and PS417_02045 and PS417_20570 and PS417_08975 and PS417_13680 and PS417_21430 and PS417_02030 | -
fatty-acyl-ACP synthase (n-C12:0ACP), mitochondrial | 2 NADPH + 2 H+ + Decanoyl-ACP + Malonyl-acyl-carrierprotein- -> H2O + Dodecanoyl-ACP + CO2 + 2 NADP + ACP | cytosol | - | - | -
dodecanoyl-[acyl-carrier-protein]:malonyl-[acyl-carrier-protein] C-acyltransferase (decarboxylating) | Dodecanoyl-ACP + Malonyl-acyl-carrierprotein- -> CO2 + 3-oxotetradecanoyl-acp + ACP | cytosol | 2.3.1.180, 2.3.1.85, 2.3.1.86, 2.3.1.41, 2.3.1.179 | PS417_02120 and PS417_02045 and PS417_20570 and PS417_08975 and PS417_13680 and PS417_21430 and PS417_02030 | -
Tetradecanoyl-[acyl-carrier protein]:malonyl-[acyl-carrier-protein] C-acyltransferase (decarboxylating) | Myristoyl-ACP + Malonyl-acyl-carrierprotein- -> CO2 + 3-oxohexadecanoyl-acp + ACP | cytosol | 2.3.1.180, 2.3.1.85, 2.3.1.86, 2.3.1.41, 2.3.1.179 | PS417_02120 and PS417_02045 and PS417_20570 and PS417_08975 and PS417_21430 and PS417_13680 and PS417_02030 | -
fatty-acyl-ACP synthase (n-C18:0ACP), mitochondrial | Malonyl-acyl-carrierprotein- + 2 NADPH + 2 H+ + Palmitoyl-ACP -> ACP + 2 NADP + Octadecanoyl-ACP + H2O + CO2 | cytosol | - | - | -

Genes: PS417_02120, PS417_02045, PS417_20570, PS417_08975, PS417_21430, PS417_13680, PS417_02030, PS417_21435, PS417_02110, PS417_24515, PS417_02105

Subsystem: Fatty acid biosynthesis